C_beijerinckii_13821 (DriesClose/Validation-PaRMMoSaHN): ceramide and sphingolipid recycling and degradation (yeast)
Organism: an organism or community that the file does not name
56 reactions and 4 genes.

reaction | equation | compartment | EC | gene rule | PMID
2,5-dioxopentanoate:NADP+ 5-oxidoreductase | H2O + NADP + 2,5-Dioxopentanoate <=> 2 H+ + 2-Oxoglutarate + NADPH | cytosol | 1.2.1.3, 1.1.1.70 | EGBHEG_04120 or EGBHEG_26430 or EGBHEG_26450 | -
Acetaldehyde:NAD+ oxidoreductase | H2O + NAD + Acetaldehyde => 2 H+ + NADH + Acetate | cytosol | 1.2.1.3, 1.1.1.70 | EGBHEG_04120 or EGBHEG_26430 or EGBHEG_26450 | -
3-aminopropanal:NAD+ oxidoreductase | 2 H+ + NADH + beta-Alanine <=> H2O + NAD + 3-Aminopropanal | cytosol | 1.2.1.3, 1.1.1.70 | EGBHEG_04120 or EGBHEG_26430 or EGBHEG_26450 | -
Butanoate:CoA ligase (AMP-forming) | ATP + CoA + Butyrate => PPi + H+ + AMP + Butyryl-CoA | cytosol | 6.2.1.3 | EGBHEG_01720 | -
Palmitate:CoA ligase (AMP-forming) | ATP + CoA + Palmitate => PPi + H+ + AMP + Palmitoyl-CoA | cytosol | 6.2.1.3 | EGBHEG_01720 | -
D-Glyceraldehyde:NAD+ oxidoreductase | H2O + NAD + D-Glyceraldehyde => 2 H+ + NADH + Glycerate | cytosol | 1.2.1.3, 1.1.1.70 | EGBHEG_04120 or EGBHEG_26430 or EGBHEG_26450 | -
4-Aminobutyraldehyde:NAD+ oxidoreductase | H2O + NADP + 4-Aminobutanal => 2 H+ + NADPH + GABA | cytosol | 1.2.1.3, 1.1.1.70 | EGBHEG_04120 or EGBHEG_26430 or EGBHEG_26450 | -
4-aminobutanal:NAD+ 1-oxidoreductase | H2O + NAD + 4-Aminobutanal => 2 H+ + NADH + GABA | cytosol | 1.2.1.3, 1.1.1.70 | EGBHEG_04120 or EGBHEG_26430 or EGBHEG_26450 | -
Indole-3-acetaldehyde:NAD+ oxidoreductase | H2O + NAD + Indoleacetaldehyde <=> 2 H+ + NADH + Indoleacetate | cytosol | 1.2.1.3, 1.1.1.70 | EGBHEG_04120 or EGBHEG_26430 or EGBHEG_26450 | -
2-Propyn-1-al:NAD+ oxidoreductase | H2O + NAD + 2-Propyn-1-al <=> 2 H+ + NADH + Propynoate | cytosol | 1.2.1.3, 1.1.1.70 | EGBHEG_04120 or EGBHEG_26430 or EGBHEG_26450 | -
D-Glucuronolactone:NAD+ oxidoreductase | 2 H2O + NAD + Glucurone => 3 H+ + NADH + D-Glucarate | cytosol | 1.2.1.3, 1.1.1.70 | EGBHEG_04120 or EGBHEG_26430 or EGBHEG_26450 | -
4-Trimethylammoniobutanal:NAD+ 1-oxidoreductase | H2O + NAD + 4-Trimethylammoniobutanal <=> 2 H+ + NADH + gamma-butyrobetaine | cytosol | 1.2.1.3, 1.1.1.70 | EGBHEG_04120 or EGBHEG_26430 or EGBHEG_26450 | -
3,4-Dihydroxyphenylacetaldehyde:NAD+ oxidoreductase | H2O + NAD + Protocatechuatealdehyde <=> 2 H+ + NADH + Homoprotocatechuate | cytosol | 1.2.1.29 | EGBHEG_04120 or EGBHEG_26430 or EGBHEG_26450 | -
(S)-Methylmalonate semialdehyde:NAD+ oxidoreductase | H2O + NAD + 3-Oxo-2-methylpropanoate <=> 2 H+ + NADH + Methylmalonate | cytosol | 1.2.1.3, 1.1.1.70 | EGBHEG_04120 or EGBHEG_26430 or EGBHEG_26450 | -
Imidazole acetaldehyde:NAD+ oxidoreductase | H2O + NAD + Imidazole acetaldehyde <=> 2 H+ + NADH + 4-Imidazoleacetate | cytosol | 1.2.1.3, 1.1.1.70 | EGBHEG_04120 or EGBHEG_26430 or EGBHEG_26450 | -
3alpha,7alpha-Dihydroxy-5beta-cholestan-26-al:NAD+ oxidoreductase | H2O + NAD + 3alpha,7alpha-Dihydroxy-5beta-cholestan-26-al <=> 2 H+ + NADH + 3alpha,7alpha-Dihydroxy-5beta-cholestanate | cytosol | 1.2.1.3, 1.1.1.70 | EGBHEG_04120 or EGBHEG_26430 or EGBHEG_26450 | -
3,4-Dihydroxymandelaldehyde:NAD+ oxidoreductase | H2O + NAD + 3,4-Dihydroxymandelaldehyde <=> 2 H+ + NADH + Dihydroxymandelic acid | cytosol | 1.2.1.3, 1.1.1.70 | EGBHEG_04120 or EGBHEG_26430 or EGBHEG_26450 | -
3-Methoxy-4-hydroxyphenylglycolaldehyde:NAD+ oxidoreductase | H2O + NAD + 3-Methoxy-4-hydroxyphenylglycolaldehyde <=> 2 H+ + NADH + Vanillylmandelic acid | cytosol | 1.2.1.3, 1.1.1.70 | EGBHEG_04120 or EGBHEG_26430 or EGBHEG_26450 | -
5-Hydroxyindoleacetaldehyde:NAD+ oxidoreductase | H2O + NAD + 5-Hydroxyindoleacetaldehyde <=> 2 H+ + NADH + 5-Hydroxyindoleacetate | cytosol | 1.2.1.3, 1.1.1.70 | EGBHEG_04120 or EGBHEG_26430 or EGBHEG_26450 | -
N4-Acetylaminobutanal:NAD+ oxidoreductase | H2O + NAD + N4-Acetylaminobutanal <=> 2 H+ + NADH + 4-Acetamidobutanoate | cytosol | 1.2.1.3, 1.1.1.70 | EGBHEG_04120 or EGBHEG_26430 or EGBHEG_26450 | -
Chloroacetaldehyde:NAD+ oxidoreductase | H2O + NAD + 2-Chloroethanal <=> 2 H+ + NADH + Chloroacetic acid | cytosol | 1.2.1.3, 1.1.1.70 | EGBHEG_04120 or EGBHEG_26430 or EGBHEG_26450 | -
Aldehyde:NAD+ oxidoreductase | H2O + NAD + Perillaldehyde <=> 2 H+ + NADH + Perillic acid | cytosol | 1.2.1.3, 1.1.1.70 | EGBHEG_04120 or EGBHEG_26430 or EGBHEG_26450 | -
FACOAL140(ISO) | ATP + CoA + fa1 => PPi + AMP + fa1coa | cytosol | 6.2.1.3 | EGBHEG_01720 | -
FACOAL150(anteiso) | ATP + CoA + fa4 => PPi + AMP + fa4coa | cytosol | 6.2.1.3 | EGBHEG_01720 | -
FACOAL150(ISO) | ATP + CoA + fa3 => PPi + AMP + fa3coa | cytosol | 6.2.1.3 | EGBHEG_01720 | -
FACOAL160(ISO) | ATP + CoA + fa6 => PPi + AMP + fa6coa | cytosol | 6.2.1.3 | EGBHEG_01720 | -
FACOAL170(anteiso) | ATP + CoA + fa12 => PPi + AMP + fa12coa | cytosol | 6.2.1.3 | EGBHEG_01720 | -
FACOAL170(ISO) | ATP + CoA + fa11 => PPi + AMP + fa11coa | cytosol | 6.2.1.3 | EGBHEG_01720 | -
acyl-coenzyme A ligase | ATP + CoA + Myristic acid => PPi + H+ + AMP + Myristoyl-CoA | cytosol | 6.2.1.3 | EGBHEG_01720 | -
fatty-acid-CoA ligase (decanoate transport via vectoral Co-A coupling) | ATP [cytosol] + CoA [cytosol] + H+ [extracellular space] + Decanoate [extracellular space] => PPi [cytosol] + 2 H+ [cytosol] + AMP [cytosol] + Decanoyl-CoA [cytosol] | several | 6.2.1.3 | EGBHEG_01720 | -
fatty-acid-CoA ligase (dodecanoate transport via vectoral Co-A coupling) | ATP [cytosol] + CoA [cytosol] + H+ [extracellular space] + ddca [extracellular space] => PPi [cytosol] + 2 H+ [cytosol] + AMP [cytosol] + Lauroyl-CoA [cytosol] | several | 6.2.1.3 | EGBHEG_01720 | -
fatty-acid-CoA ligase (tetradecanoate transport via vectoral Co-A coupling) | ATP [cytosol] + CoA [cytosol] + H+ [extracellular space] + Myristic acid [extracellular space] => PPi [cytosol] + 2 H+ [cytosol] + AMP [cytosol] + Myristoyl-CoA [cytosol] | several | 6.2.1.3 | EGBHEG_01720 | -
fatty-acid-CoA ligase (tetradecenoate transport via vectoral Co-A coupling) | ATP [cytosol] + CoA [cytosol] + H+ [extracellular space] + tetradecenoate [extracellular space] => PPi [cytosol] + H+ [cytosol] + AMP [cytosol] + Tetradecenoyl-CoA [cytosol] | several | 6.2.1.3 | EGBHEG_01720 | -
fatty-acid-CoA ligase (hexadecanoate transport via vectoral Co-A coupling) | ATP [cytosol] + CoA [cytosol] + H+ [extracellular space] + Palmitate [extracellular space] => PPi [cytosol] + 2 H+ [cytosol] + AMP [cytosol] + Palmitoyl-CoA [cytosol] | several | 6.2.1.3 | EGBHEG_01720 | -
fatty-acid-CoA ligase (hexadecenoate transport via vectoral Co-A coupling) | ATP [cytosol] + CoA [cytosol] + H+ [extracellular space] + hexadecenoate [extracellular space] => PPi [cytosol] + H+ [cytosol] + AMP [cytosol] + Hexadecenoyl-CoA [cytosol] | several | 6.2.1.3 | EGBHEG_01720 | -
fatty-acid-CoA ligase (octadecanoate transport via vectoral Co-A coupling) | ATP [cytosol] + CoA [cytosol] + H+ [extracellular space] + ocdca [extracellular space] => PPi [cytosol] + 2 H+ [cytosol] + AMP [cytosol] + strcoa [cytosol] | several | 6.2.1.3 | EGBHEG_01720 | -
fatty-acid-CoA ligase (octadecenoate transport via vectoral Co-A coupling) | ATP [cytosol] + CoA [cytosol] + H+ [extracellular space] + octadecenoate [extracellular space] => PPi [cytosol] + H+ [cytosol] + AMP [cytosol] + Octadecenoyl-CoA [cytosol] | several | 6.2.1.3 | EGBHEG_01720 | -
fatty-acid-CoA ligase (hexanoate transport via vectoral Co-A coupling) | ATP [cytosol] + CoA [cytosol] + H+ [extracellular space] + Hexanoate [extracellular space] => PPi [cytosol] + 2 H+ [cytosol] + AMP [cytosol] + Hexanoyl-CoA [cytosol] | several | 6.2.1.3 | EGBHEG_01720 | -
fatty-acid-CoA ligase (octanoate transport via vectoral Co-A coupling) | ATP [cytosol] + CoA [cytosol] + H+ [extracellular space] + octanoate [extracellular space] => PPi [cytosol] + 2 H+ [cytosol] + AMP [cytosol] + Octanoyl-CoA [cytosol] | several | 6.2.1.3 | EGBHEG_01720 | -
fatty-acid--CoA ligase (octadecynoate) | ATP + CoA + octadecynoate => PPi + AMP + Octadecynoyl-CoA | cytosol | 6.2.1.3 | EGBHEG_01720 | -
acyl-coenzyme A ligase | ATP + CoA + ocdca => PPi + H+ + AMP + strcoa | cytosol | 6.2.1.3 | EGBHEG_01720 | -
acyl-coenzyme A ligase | ATP + CoA + ddca => PPi + H+ + AMP + Lauroyl-CoA | cytosol | 6.2.1.3 | EGBHEG_01720 | -
fatty-acid--CoA ligase (decanoate), peroxisomal | ATP + CoA + Decanoate => PPi + H+ + AMP + Decanoyl-CoA | cytosol | 6.2.1.3 | EGBHEG_01720 | -
1-octanal dehydrogenase (NAD+) | H2O + NAD + octanal <=> 2 H+ + NADH + octanoate | cytosol | 1.2.1.3, 1.1.1.70 | EGBHEG_04120 or EGBHEG_26430 or EGBHEG_26450 | -
octanoyl-CoA ligase | ATP + CoA + octanoate => PPi + H+ + AMP + Octanoyl-CoA | cytosol | 6.2.1.3 | EGBHEG_01720 | -
fatty aldehyde dehydrogenase | H2O + NAD + 1-Octanal <=> 2 H+ + NADH + octanoate | cytosol | 1.2.1.3, 1.1.1.70 | EGBHEG_04120 or EGBHEG_26430 or EGBHEG_26450 | -
fatty-acid--CoA ligase (Iso-C16:1) | ATP + CoA + Fatty acid (Iso-C16:1) <=> PPi + H+ + AMP + Iso-C16:1 CoA | cytosol | 6.2.1.3 | EGBHEG_01720 | -
fatty-acid--CoA ligase (anteiso-C17:1) | ATP + CoA + Fatty acid (Anteiso-C17:1) <=> PPi + H+ + AMP + Anteiso-C17:1 CoA | cytosol | 6.2.1.3 | EGBHEG_01720 | -
fatty-acid--CoA ligase (Iso-C17:1) | ATP + CoA + Fatty acid (Iso-C17:1) <=> PPi + H+ + AMP + Iso-C17:1 CoA | cytosol | 6.2.1.3 | EGBHEG_01720 | -
fatty-acid--CoA ligase (Iso-C14:0) | ATP + CoA + fa1 => PPi + AMP + Iso-C14:0 CoA | cytosol | 6.2.1.3 | EGBHEG_01720 | -
fatty-acid--CoA ligase (anteiso-C15:0) | ATP + CoA + fa4 => PPi + AMP + Anteiso-C15:0 CoA | cytosol | 6.2.1.3 | EGBHEG_01720 | -
fatty-acid--CoA ligase (Iso-C15:0) | ATP + CoA + fa3 => PPi + AMP + Iso-C15:0 CoA | cytosol | 6.2.1.3 | EGBHEG_01720 | -
fatty-acid--CoA ligase (Iso-C16:0) | ATP + CoA + fa6 => PPi + AMP + Iso-C16:0 CoA | cytosol | 6.2.1.3 | EGBHEG_01720 | -
fatty-acid--CoA ligase (Iso-C17:0) | ATP + CoA + fa11 => PPi + AMP + Iso-C17:0 CoA | cytosol | 6.2.1.3 | EGBHEG_01720 | -
acyl coa transferase (c18:1(c9)) | ATP + CoA + Oleate => PPi + H+ + AMP + cis-octadec-9-enoyl-coa | cytosol | 6.2.1.3 | EGBHEG_01720 | -
3-Butyn-1-al:NAD+ oxidoreductase | H2O + NAD + 3-Butyn-1-al <=> 2 H+ + NADH + 3-Butynoate | cytosol | 1.2.1.3, 1.1.1.70 | EGBHEG_04120 or EGBHEG_26430 or EGBHEG_26450 | -

Genes: EGBHEG_04120, EGBHEG_26430, EGBHEG_26450, EGBHEG_01720